A KEGG organism pathway
Organism: Acidothermus cellulolyticus (Prokaryotes > Bacteria > Actinomycetota > Acidothermus) (part 2 of 2)
Genes are placed on KEGG's reference pathway by orthology. The organism may not use every step.

[Further reactions]
- Ultra-long-chain di-unsaturated trans-2-enoyl-[acyl-carrier protein] <=> Ultra-long-chain di-unsaturated acyl-[acyl-carrier protein]. Ultra-long-chain di-unsaturated acyl-[acyl-carrier protein] + NAD+ <=> Ultra-long-chain di-unsaturated trans-2-enoyl-[acyl-carrier protein] + NADH + H+ (R13273, EC 1.3.1.118). Catalysed by meromycolic acid enoyl-[acyl-carrier protein] reductase: Acel_1152.
- Acetyl-CoA <=> Malonyl-CoA. ATP + Acetyl-CoA + HCO3- <=> ADP + Orthophosphate + Malonyl-CoA (R00742, EC 6.4.1.2). Catalysed by acetyl-CoA carboxylase, biotin carboxylase subunit: Acel_0548; acetyl-CoA carboxylase biotin carboxyl carrier protein: Acel_0549; acetyl-CoA/propionyl-CoA carboxylase carboxyl transferase subunit: Acel_0874.
- Acetate <=> Acetyl-CoA. ATP + Acetate + CoA <=> AMP + Diphosphate + Acetyl-CoA (R00235, EC 6.2.1.1). Catalysed by acetyl-CoA synthetase: Acel_1068, Acel_1984.
- cis-beta-D-Glucosyl-2-hydroxycinnamate <=> cis-2-Hydroxycinnamate. cis-beta-D-Glucosyl-2-hydroxycinnamate + H2O <=> cis-2-Hydroxycinnamate + D-Glucose (R04998, EC 3.2.1.21). Catalysed by beta-glucosidase: Acel_1659; beta-glucosidase: Acel_0133.
- Malonyl-CoA <=> Dodecanoyl-[acyl-carrier protein]. Malonyl-CoA + Acetyl-CoA <=> Dodecanoyl-[acyl-carrier protein] (R11671). Catalysed by 3-oxoacyl-[acyl-carrier protein] reductase: Acel_1151; [acyl-carrier-protein] S-malonyltransferase: Acel_0878.
- L-Aspartate <=> Oxaloacetate. L-Aspartate + 2-Oxoglutarate <=> Oxaloacetate + L-Glutamate (R00355, EC 2.6.1.1). Catalysed by aspartate aminotransferase: Acel_0292.
- Pyruvate <=> Phosphoenolpyruvate. ATP + Pyruvate <=> ADP + Phosphoenolpyruvate (R00200, EC 2.7.1.40). Catalysed by pyruvate kinase: Acel_1080.
- Pyruvate <=> Acetyl-CoA. Pyruvate + CoA + NAD+ <=> Acetyl-CoA + CO2 + NADH + H+ (R00209, EC 1.2.1.104). Catalysed by pyruvate dehydrogenase E1 component subunit alpha: Acel_0590; pyruvate dehydrogenase E1 component subunit beta: Acel_0589; dihydrolipoyl dehydrogenase: Acel_0936; pyruvate dehydrogenase E2 component (dihydrolipoyllysine-residue acetyltransferase): Acel_0588, Acel_0935.
- Pyruvate <=> Acetyl-CoA. 2 Reduced ferredoxin + Acetyl-CoA + CO2 + 2 H+ <=> 2 Oxidized ferredoxin + Pyruvate + CoA (R01196, EC 1.2.7.1, 1.2.7.11). Catalysed by pyruvate ferredoxin oxidoreductase alpha subunit: Acel_0701; pyruvate ferredoxin oxidoreductase beta subunit: Acel_0702; pyruvate ferredoxin oxidoreductase gamma subunit: Acel_0700; 2-oxoglutarate/2-oxoacid ferredoxin oxidoreductase subunit alpha: Acel_0284; 2-oxoglutarate/2-oxoacid ferredoxin oxidoreductase subunit beta: Acel_0283.
- 4-Coumarate <=> 4-Hydroxystyrene. 4-Coumarate <=> 4-Hydroxystyrene + CO2 (R02952, EC 4.1.1.102). Catalysed by flavin prenyltransferase: Acel_0257.
- L-Tyrosine <=> 3-(4-Hydroxyphenyl)pyruvate. L-Tyrosine + 2-Oxoglutarate <=> 3-(4-Hydroxyphenyl)pyruvate + L-Glutamate (R00734, EC 2.6.1.1, 2.6.1.9). Catalysed by aspartate aminotransferase: Acel_0292; histidinol-phosphate aminotransferase: Acel_0035, Acel_1059.
- Isopentenyl diphosphate + Geranyl diphosphate <=> 2-cis,6-trans-Farnesyl diphosphate. Geranyl diphosphate + Isopentenyl diphosphate <=> 2-cis,6-trans-Farnesyl diphosphate + Diphosphate (R08528, EC 2.5.1.68). Catalysed by short-chain Z-isoprenyl diphosphate synthase: Acel_1881.
- Dimethylallyl diphosphate <=> tRNA containing 6-isopentenyladenosine. Dimethylallyl diphosphate + tRNA adenine <=> Diphosphate + tRNA containing 6-isopentenyladenosine (R01122, EC 2.5.1.75). Catalysed by tRNA dimethylallyltransferase: Acel_1484.
- Dimethylallyl diphosphate <=> 1-Hydroxy-2-methyl-2-butenyl 4-diphosphate. Dimethylallyl diphosphate + 2 Oxidized ferredoxin + H2O <=> 1-Hydroxy-2-methyl-2-butenyl 4-diphosphate + 2 Reduced ferredoxin + 2 H+ (R08210, EC 1.17.7.4). Catalysed by 4-hydroxy-3-methylbut-2-en-1-yl diphosphate reductase: Acel_1858.
- Chorismate <=> 3-[(1-Carboxyvinyl)oxy]benzoate. Chorismate <=> 3-[(1-Carboxyvinyl)oxy]benzoate + H2O (R10666, EC 4.2.1.151). Catalysed by chorismate dehydratase: Acel_0261.
- 3-[(1-Carboxyvinyl)oxy]benzoate <=> 6-Amino-6-deoxyfutalosine. S-Adenosyl-L-methionine + 3-[(1-Carboxyvinyl)oxy]benzoate + H2O <=> 6-Amino-6-deoxyfutalosine + L-Methionine + HCO3- (R10667, EC 2.5.1.120). Catalysed by aminodeoxyfutalosine synthase: Acel_0259.
- Dehypoxanthine futalosine <=> Cyclic dehypoxanthine futalosine. Dehypoxanthine futalosine + S-Adenosyl-L-methionine <=> Cyclic dehypoxanthine futalosine + 5'-Deoxyadenosine + L-Methionine (R08588, EC 1.21.98.1). Catalysed by cyclic dehypoxanthinyl futalosine synthase: Acel_0263.
- Cyclic dehypoxanthine futalosine <=> 1,4-Dihydroxy-6-naphthoate. Cyclic dehypoxanthine futalosine <=> 1,4-Dihydroxy-6-naphthoate + Glycerone (R08589, EC 4.1.99.29). Catalysed by 5,8-dihydroxy-2-naphthoate synthase: Acel_0105.
- 6-Amino-6-deoxyfutalosine <=> Futalosine. 6-Amino-6-deoxyfutalosine + H2O <=> Futalosine + Ammonia (R10695, EC 3.5.4.40). Catalysed by aminodeoxyfutalosine deaminase: Acel_0264.
- Futalosine <=> Dehypoxanthine futalosine. Futalosine + H2O <=> Dehypoxanthine futalosine + Hypoxanthine (R08587, EC 3.2.2.26). Catalysed by futalosine hydrolase: Acel_0106.
- 2-Oxoglutarate <=> Succinyl-CoA. 2 Reduced ferredoxin + Succinyl-CoA + CO2 + 2 H+ <=> 2 Oxidized ferredoxin + 2-Oxoglutarate + CoA (R01197, EC 1.2.7.11, 1.2.7.3). Catalysed by 2-oxoglutarate/2-oxoacid ferredoxin oxidoreductase subunit alpha: Acel_0284; 2-oxoglutarate/2-oxoacid ferredoxin oxidoreductase subunit beta: Acel_0283.
- 2-Oxoglutarate <=> Succinyl-CoA. 2-Oxoglutarate + CoA + NAD+ <=> Succinyl-CoA + CO2 + NADH + H+ (R08549, EC 1.2.1.105). Catalysed by dihydrolipoyl dehydrogenase: Acel_0936; multifunctional 2-oxoglutarate metabolism enzyme: Acel_0586.
- L-Glutamate <=> 2-Oxoglutarate. 2 L-Glutamate + NADP+ <=> L-Glutamine + 2-Oxoglutarate + NADPH + H+ (R00114, EC 1.4.1.13). Catalysed by glutamate synthase (NADPH) large chain: Acel_1078; glutamate synthase (NADPH) small chain: Acel_1079.
- L-Glutamate <=> L-Glutamyl 5-phosphate. ATP + L-Glutamate <=> ADP + L-Glutamyl 5-phosphate (R00239, EC 2.7.2.11). Catalysed by glutamate 5-kinase: Acel_0759.
- L-Glutamate <=> N-Acetyl-L-glutamate. Acetyl-CoA + L-Glutamate <=> CoA + N-Acetyl-L-glutamate (R00259, EC 2.3.1.1). Catalysed by amino-acid N-acetyltransferase: Acel_0217; glutamate N-acetyltransferase / amino-acid N-acetyltransferase: Acel_1262; N-acetylglutamate synthase: Acel_1857.
- N-Acetyl-L-glutamate <=> N-Acetyl-L-glutamate 5-phosphate. ATP + N-Acetyl-L-glutamate <=> ADP + N-Acetyl-L-glutamate 5-phosphate (R02649, EC 2.7.2.8). Catalysed by acetylglutamate kinase: Acel_1261.
- Uroporphyrinogen I <=> Coproporphyrinogen I. Uroporphyrinogen I <=> Coproporphyrinogen I + 4 CO2 (R04972, EC 4.1.1.37). Catalysed by uroporphyrinogen decarboxylase: Acel_1382.
- Coproporphyrinogen III <=> Coproporphyrin III. Coproporphyrinogen III + 3 Oxygen <=> Coproporphyrin III + 3 Hydrogen peroxide (R04178, EC 1.3.3.15). Catalysed by protoporphyrinogen/coproporphyrinogen III oxidase: Acel_1381.
- Protoporphyrin <=> Magnesium protoporphyrin. ATP + Protoporphyrin + Magnesium cation + H2O <=> ADP + Orthophosphate + Magnesium protoporphyrin + 2 H+ (R03877, EC 6.6.1.1). Catalysed by magnesium chelatase subunit I: Acel_1892.
- Heme <=> Heme O. Heme + H2O + trans,trans-Farnesyl diphosphate <=> Heme O + Diphosphate (R07411, EC 2.5.1.141). Catalysed by heme o synthase: Acel_1128.
- Heme O <=> Heme A. Heme O + H2O + 2 Acceptor <=> Heme A + 2 Reduced acceptor (R07412, EC 1.17.99.9). Catalysed by heme a synthase: Acel_1133.
- 3-Phospho-D-glycerate <=> 3-Phospho-D-glyceroyl phosphate. ATP + 3-Phospho-D-glycerate <=> ADP + 3-Phospho-D-glyceroyl phosphate (R01512, EC 2.7.2.3). Catalysed by phosphoglycerate kinase: Acel_1115.
- 3-Phospho-D-glycerate <=> 3-Phosphonooxypyruvate. 3-Phospho-D-glycerate + NAD+ <=> 3-Phosphonooxypyruvate + NADH + H+ (R01513, EC 1.1.1.95). Catalysed by D-3-phosphoglycerate dehydrogenase / 2-oxoglutarate reductase: Acel_0709.
- L-Serine <=> Pyruvate. L-Serine <=> Pyruvate + Ammonia (R00220, EC 4.3.1.17, 4.3.1.19). Catalysed by L-serine dehydratase: Acel_1846; threonine dehydratase: Acel_1888.
- O-Phospho-L-serine <=> 3-Phosphonooxypyruvate. O-Phospho-L-serine + 2-Oxoglutarate <=> 3-Phosphonooxypyruvate + L-Glutamate (R04173, EC 2.6.1.52). Catalysed by phosphoserine aminotransferase: Acel_0114.
- L-Cystathionine <=> L-Cysteine. L-Cystathionine + H2O <=> L-Cysteine + Ammonia + 2-Oxobutanoate (R01001, EC 4.4.1.1). Catalysed by cystathionine gamma-lyase: Acel_1425.
- L-Homocysteine <=> L-Methionine. 5-Methyltetrahydrofolate + L-Homocysteine <=> Tetrahydrofolate + L-Methionine (R00946, EC 2.1.1.13). Catalysed by 5-methyltetrahydrofolate--homocysteine methyltransferase: Acel_1174.
- 2-(2'-Methylthio)ethylmalic acid <=> 3-(2'-Methylthio)ethylmalic acid (R08620, EC 4.2.1.170). Catalysed by 3-isopropylmalate/(R)-2-methylmalate dehydratase large subunit: Acel_1591.
- 2-Oxo-5-methylthiopentanoic acid <=> Homomethionine. 2-Oxo-5-methylthiopentanoic acid + L-Amino acid <=> Homomethionine + 2-Oxo acid (R08622, EC 2.6.1.-). Catalysed by branched-chain amino acid aminotransferase: Acel_0711.
- L-Homocysteine <=> L-Methionine. 5-Methyltetrahydropteroyltri-L-glutamate + L-Homocysteine <=> Tetrahydropteroyltri-L-glutamate + L-Methionine (R04405, EC 2.1.1.14). Catalysed by 5-methyltetrahydropteroyltriglutamate--homocysteine methyltransferase: Acel_1723.
- 2-Phospho-D-glycerate <=> Phosphoenolpyruvate. 2-Phospho-D-glycerate <=> Phosphoenolpyruvate + H2O (R00658, EC 4.2.1.11). Catalysed by enolase 1/2/3: Acel_1909.
- 2-Phospho-D-glycerate <=> 3-Phospho-D-glycerate (R01518, EC 5.4.2.11). Catalysed by 2,3-bisphosphoglycerate-dependent phosphoglycerate mutase: Acel_0075.
- Ammonia <=> L-Glutamine. L-Glutamine + H2O <=> L-Glutamate + Ammonia (R00256, EC 3.5.1.2, 6.3.5.5). Catalysed by carbamoyl-phosphate synthase large subunit: Acel_0637, Acel_1298; carbamoyl-phosphate synthase small subunit: Acel_1299; phosphoribosylformylglycinamidine synthase subunit PurQ / glutaminase: Acel_2075.
- L-Proline <=> (S)-1-Pyrroline-5-carboxylate. L-Proline + NAD+ <=> (S)-1-Pyrroline-5-carboxylate + NADH + H+ (R01248, EC 1.5.1.2). Catalysed by pyrroline-5-carboxylate reductase: Acel_0247.
- L-Proline <=> (S)-1-Pyrroline-5-carboxylate. L-Proline + NADP+ <=> (S)-1-Pyrroline-5-carboxylate + NADPH + H+ (R01251, EC 1.5.1.2). Catalysed by pyrroline-5-carboxylate reductase: Acel_0247.
- L-Proline <=> (S)-1-Pyrroline-5-carboxylate. L-Proline + Quinone <=> (S)-1-Pyrroline-5-carboxylate + Hydroquinone (R01253, EC 1.5.5.2). Catalysed by proline dehydrogenase: Acel_0248.
- Links sn-Glycerol 3-phosphate and Glycerol. sn-Glycerol 3-phosphate + H2O <=> Glycerol + Orthophosphate (R00841, EC 3.1.3.21). Catalysed by glycerol-1-phosphatase: Acel_1250.
- Phosphatidate <=> CDP-diacylglycerol. CTP + Phosphatidate <=> Diphosphate + CDP-diacylglycerol (R01799, EC 2.7.7.41). Catalysed by phosphatidate cytidylyltransferase: Acel_1538.
- Phosphatidate <=> 1-Acyl-sn-glycerol 3-phosphate. Phosphatidate + CoA <=> 1-Acyl-sn-glycerol 3-phosphate + Acyl-CoA (R02241, EC 2.3.1.51). Catalysed by 1-acyl-sn-glycerol-3-phosphate acyltransferase: Acel_0982.
- ADP <=> ATP. ATP + NDP <=> ADP + Nucleoside triphosphate (R00331, EC 2.7.4.6). Catalysed by nucleoside-diphosphate kinase: Acel_0747.
- L-Ornithine <=> L-Glutamate 5-semialdehyde. L-Ornithine + 2-Oxoglutarate <=> L-Glutamate 5-semialdehyde + L-Glutamate (R00667, EC 2.6.1.13). Catalysed by ornithine--oxo-acid transaminase: Acel_0454.
- L-Glutamate 5-semialdehyde <=> L-Glutamyl 5-phosphate. L-Glutamate 5-semialdehyde + Orthophosphate + NADP+ <=> L-Glutamyl 5-phosphate + NADPH + H+ (R03313, EC 1.2.1.41). Catalysed by glutamate-5-semialdehyde dehydrogenase: Acel_0761.
- N-Acetyl-L-glutamate 5-semialdehyde <=> N-Acetyl-L-glutamate 5-phosphate. N-Acetyl-L-glutamate 5-semialdehyde + Orthophosphate + NADP+ <=> N-Acetyl-L-glutamate 5-phosphate + NADPH + H+ (R03443, EC 1.2.1.38). Catalysed by N-acetyl-gamma-glutamyl-phosphate reductase: Acel_1263.
- sn-Glycerol 3-phosphate <=> Glycerone phosphate. sn-Glycerol 3-phosphate + NAD+ <=> Glycerone phosphate + NADH + H+ (R00842, EC 1.1.1.94). Catalysed by glycerol-3-phosphate dehydrogenase (NAD(P)+): Acel_1587.
- sn-Glycerol 3-phosphate <=> Glycerone phosphate. sn-Glycerol 3-phosphate + NADP+ <=> Glycerone phosphate + NADPH + H+ (R00844, EC 1.1.1.94). Catalysed by glycerol-3-phosphate dehydrogenase (NAD(P)+): Acel_1587.
- sn-Glycerol 3-phosphate <=> Glycerone phosphate. sn-Glycerol 3-phosphate + FAD <=> Glycerone phosphate + FADH2 (R00848, EC 1.1.5.3). Catalysed by glycerol-3-phosphate dehydrogenase: Acel_0029.
- D-Ribulose 5-phosphate <=> D-Xylulose 5-phosphate (R01529, EC 5.1.3.1). Catalysed by ribulose-phosphate 3-epimerase: Acel_1276.
- 2-Polyprenyl-6-methoxy-1,4-benzoquinone <=> 2-Polyprenyl-3-methyl-6-methoxy-1,4-benzoquinone. 2-Polyprenyl-6-methoxy-1,4-benzoquinone + S-Adenosyl-L-methionine <=> 2-Polyprenyl-3-methyl-6-methoxy-1,4-benzoquinone + S-Adenosyl-L-homocysteine (R08774). Catalysed by demethylmenaquinone methyltransferase / 2-methoxy-6-polyprenyl-1,4-benzoquinol methylase: Acel_0265.
- D-Fructose 6-phosphate <=> D-Fructose 1,6-bisphosphate. ATP + D-Fructose 6-phosphate <=> ADP + D-Fructose 1,6-bisphosphate (R00756, EC 2.7.1.11). Catalysed by ATP-dependent phosphofructokinase / diphosphate-dependent phosphofructokinase: Acel_0983.
- D-Fructose 1,6-bisphosphate <=> Glycerone phosphate + D-Glyceraldehyde 3-phosphate (R01068, EC 4.1.2.13). Catalysed by fructose-bisphosphate aldolase, class II: Acel_2125; fructose-bisphosphate aldolase, class I: Acel_0721.
- D-Glyceraldehyde 3-phosphate <=> Glycerone phosphate (R01015, EC 5.3.1.1). Catalysed by triosephosphate isomerase (TIM): Acel_1115.
- D-Glyceraldehyde 3-phosphate <=> 3-Phospho-D-glyceroyl phosphate. D-Glyceraldehyde 3-phosphate + Orthophosphate + NAD+ <=> 3-Phospho-D-glyceroyl phosphate + NADH + H+ (R01061, EC 1.2.1.12). Catalysed by glyceraldehyde 3-phosphate dehydrogenase (phosphorylating): Acel_1114.
- D-Glyceraldehyde 3-phosphate + D-Fructose 6-phosphate <=> D-Erythrose 4-phosphate + D-Xylulose 5-phosphate. D-Fructose 6-phosphate + D-Glyceraldehyde 3-phosphate <=> D-Erythrose 4-phosphate + D-Xylulose 5-phosphate (R01067, EC 2.2.1.1). Catalysed by transketolase: Acel_1127.
- D-Glyceraldehyde 3-phosphate + Sedoheptulose 7-phosphate <=> D-Xylulose 5-phosphate + D-Ribose 5-phosphate. Sedoheptulose 7-phosphate + D-Glyceraldehyde 3-phosphate <=> D-Ribose 5-phosphate + D-Xylulose 5-phosphate (R01641, EC 2.2.1.1). Catalysed by transketolase: Acel_1127.
- D-Ribose 5-phosphate <=> 5-Phospho-alpha-D-ribose 1-diphosphate. ATP + D-Ribose 5-phosphate <=> AMP + 5-Phospho-alpha-D-ribose 1-diphosphate (R01049, EC 2.7.6.1). Catalysed by ribose-phosphate pyrophosphokinase: Acel_1946.
- D-Ribose 5-phosphate <=> D-Ribulose 5-phosphate (R01056, EC 5.3.1.6). Catalysed by ribose 5-phosphate isomerase B: Acel_1598.
- D-Glyceraldehyde 3-phosphate + Sedoheptulose 7-phosphate <=> D-Erythrose 4-phosphate + D-Fructose 6-phosphate. Sedoheptulose 7-phosphate + D-Glyceraldehyde 3-phosphate <=> D-Erythrose 4-phosphate + D-Fructose 6-phosphate (R08575, EC 2.2.1.2). Catalysed by transaldolase: Acel_1126.
- D-Fructose 6-phosphate <=> D-Fructose 1,6-bisphosphate. D-Fructose 1,6-bisphosphate + H2O <=> D-Fructose 6-phosphate + Orthophosphate (R00762, EC 3.1.3.11). Catalysed by fructose-1,6-bisphosphatase II: Acel_1877.
- D-Fructose 6-phosphate <=> D-Fructose 1,6-bisphosphate. Diphosphate + D-Fructose 6-phosphate <=> Orthophosphate + D-Fructose 1,6-bisphosphate (R00764, EC 2.7.1.90). Catalysed by ATP-dependent phosphofructokinase / diphosphate-dependent phosphofructokinase: Acel_0983.
- L-2-Aminoadipate <=> 2-Oxoadipate. L-2-Aminoadipate + 2-Oxoglutarate <=> 2-Oxoadipate + L-Glutamate (R01939, EC 2.6.1.39). Catalysed by 2-aminoadipate transaminase: Acel_2152.
- 2-Oxoadipate <=> Glutaryl-CoA. 2-Oxoadipate + CoA + NAD+ <=> Glutaryl-CoA + CO2 + NADH + H+ (R01933, EC 1.2.1.-). Catalysed by dihydrolipoyl dehydrogenase: Acel_0936.
- Deacetylcephalosporin C <=> Cephalosporin C. Cephalosporin C + H2O <=> Deacetylcephalosporin C + Acetate (R03062, EC 3.1.1.41). Catalysed by cephalosporin-C deacetylase: Acel_2045.
- Indole <=> L-Tryptophan. L-Serine + Indole <=> L-Tryptophan + H2O (R00674, EC 4.2.1.20). Catalysed by tryptophan synthase alpha chain: Acel_1075; tryptophan synthase beta chain: Acel_1074.
- Propanoyl-CoA <=> (S)-Methylmalonyl-CoA. ATP + Propanoyl-CoA + HCO3- <=> ADP + Orthophosphate + (S)-Methylmalonyl-CoA (R01859, EC 6.4.1.3). Catalysed by acetyl-CoA/propionyl-CoA carboxylase carboxyl transferase subunit: Acel_0874.
- Prephenate <=> 3-(4-Hydroxyphenyl)pyruvate. Prephenate + NAD+ <=> 3-(4-Hydroxyphenyl)pyruvate + CO2 + NADH + H+ (R01728, EC 1.3.1.12). Catalysed by prephenate dehydrogenase: Acel_1235.
- Isocitrate <=> Oxalosuccinate. Isocitrate + NADP+ <=> Oxalosuccinate + NADPH + H+ (R01899, EC 1.1.1.42). Catalysed by isocitrate dehydrogenase: Acel_0388.
- Oxalosuccinate <=> 2-Oxoglutarate. Oxalosuccinate <=> 2-Oxoglutarate + CO2 (R00268, EC 1.1.1.42). Catalysed by isocitrate dehydrogenase: Acel_0388.
- (S)-Malate <=> Fumarate. (S)-Malate <=> Fumarate + H2O (R01082, EC 4.2.1.2). Catalysed by fumarate hydratase, class II: Acel_1879.
- alpha-D-Glucose 6-phosphate <=> beta-D-Glucose 6-phosphate (R02739, EC 5.3.1.9). Catalysed by glucose-6-phosphate isomerase: Acel_1125; glucose/mannose-6-phosphate isomerase: Acel_0467.
- beta-D-Glucose 6-phosphate <=> D-Glucono-1,5-lactone 6-phosphate. beta-D-Glucose 6-phosphate + NADP+ <=> D-Glucono-1,5-lactone 6-phosphate + NADPH + H+ (R02736, EC 1.1.1.363, 1.1.1.49). Catalysed by glucose-6-phosphate 1-dehydrogenase: Acel_1124.
- D-Glucono-1,5-lactone 6-phosphate <=> 6-Phospho-D-gluconate. D-Glucono-1,5-lactone 6-phosphate + H2O <=> 6-Phospho-D-gluconate (R02035, EC 3.1.1.31). Catalysed by 6-phosphogluconolactonase: Acel_1122.
- 6-Phospho-D-gluconate <=> D-Ribulose 5-phosphate. 6-Phospho-D-gluconate + NADP+ <=> D-Ribulose 5-phosphate + CO2 + NADPH + H+ (R01528, EC 1.1.1.44). Catalysed by 6-phosphogluconate dehydrogenase: Acel_1820.
- 6-Phospho-D-gluconate <=> D-Ribulose 5-phosphate. 6-Phospho-D-gluconate + NAD+ <=> D-Ribulose 5-phosphate + CO2 + NADH + H+ (R10221, EC 1.1.1.343). Catalysed by 6-phosphogluconate dehydrogenase: Acel_1820.
- beta-D-Glucose 6-phosphate <=> D-Glucono-1,5-lactone 6-phosphate. beta-D-Glucose 6-phosphate + NAD+ <=> D-Glucono-1,5-lactone 6-phosphate + NADH + H+ (R10907, EC 1.1.1.363). Catalysed by glucose-6-phosphate 1-dehydrogenase: Acel_1124.
- alpha-D-Glucose 6-phosphate <=> beta-D-Fructose 6-phosphate (R02740, EC 5.3.1.9). Catalysed by glucose-6-phosphate isomerase: Acel_1125; glucose/mannose-6-phosphate isomerase: Acel_0467.
- alpha-D-Glucose 6-phosphate <=> D-Fructose 6-phosphate (R13199, EC 5.3.1.9). Catalysed by glucose-6-phosphate isomerase: Acel_1125; glucose/mannose-6-phosphate isomerase: Acel_0467.
- D-Glucose 6-phosphate <=> D-Glucose. ATP + D-Glucose <=> ADP + D-Glucose 6-phosphate (R00299, EC 2.7.1.2). Catalysed by glucokinase: Acel_0573, Acel_0979, Acel_1377.
- D-Glucose 6-phosphate <=> D-Fructose 6-phosphate (R00771, EC 5.3.1.9). Catalysed by glucose-6-phosphate isomerase: Acel_1125; glucose/mannose-6-phosphate isomerase: Acel_0467.
- D-Glucose 6-phosphate <=> 1D-myo-Inositol 3-phosphate (R07324, EC 5.5.1.4). Catalysed by myo-inositol-1-phosphate synthase: Acel_2138.
- 1D-myo-Inositol 3-phosphate <=> myo-Inositol. 1D-myo-Inositol 3-phosphate + H2O <=> myo-Inositol + Orthophosphate (R01187, EC 3.1.3.25). Catalysed by myo-inositol-1(or 4)-monophosphatase: Acel_1405.
- myo-Inositol <=> 2,4,6/3,5-Pentahydroxycyclohexanone. myo-Inositol + NAD+ <=> 2,4,6/3,5-Pentahydroxycyclohexanone + NADH + H+ (R01183, EC 1.1.1.18). Catalysed by myo-inositol 2-dehydrogenase / D-chiro-inositol 1-dehydrogenase: Acel_1805, Acel_1809, Acel_1814.
- Starch <=> D-Glucose 1-phosphate. Starch + Orthophosphate <=> Amylose + D-Glucose 1-phosphate (R02111, EC 2.4.1.1). Catalysed by glycogen phosphorylase: Acel_0680; 4-alpha-glucanotransferase: Acel_1601.
- Starch <=> Maltose + Dextrin. Starch <=> Dextrin + Maltose (R02112, EC 3.2.1.1). Catalysed by maltose alpha-D-glucosyltransferase / alpha-amylase: Acel_0678.
- Maltodextrin <=> Maltose. Maltodextrin + H2O <=> Maltose (R11262, EC 3.2.1.1). Catalysed by maltose alpha-D-glucosyltransferase / alpha-amylase: Acel_0678.
- Succinate <=> Succinyl-CoA. ATP + Succinate + CoA <=> ADP + Orthophosphate + Succinyl-CoA (R00405, EC 6.2.1.5). Catalysed by succinyl-CoA synthetase alpha subunit: Acel_0381; succinyl-CoA synthetase beta subunit: Acel_0380.
- Succinate <=> Fumarate. Quinone + Succinate <=> Hydroquinone + Fumarate (R02164, EC 1.3.5.1). Catalysed by succinate dehydrogenase flavoprotein subunit: Acel_1865; succinate dehydrogenase iron-sulfur subunit: Acel_1864.
- L-Threonine <=> Glycine. L-Threonine <=> Glycine + Acetaldehyde (R00751, EC 4.1.2.48). Catalysed by threonine aldolase: Acel_0686.
- L-Threonine <=> 2-Oxobutanoate. L-Threonine <=> 2-Oxobutanoate + Ammonia (R00996, EC 4.3.1.19). Catalysed by threonine dehydratase: Acel_1888.
- Fe-coproporphyrin III <=> Coproporphyrin III. Fe-coproporphyrin III + 2 H+ <=> Coproporphyrin III + Fe2+ (R11329, EC 4.99.1.9). Catalysed by protoporphyrin/coproporphyrin ferrochelatase: Acel_1407.
- Aminofructose 6-phosphate <=> Iminoerythrose 4-phosphate. Aminofructose 6-phosphate + D-Ribose 5-phosphate <=> Iminoerythrose 4-phosphate + Sedoheptulose 7-phosphate (R06590, EC 2.2.1.1). Catalysed by transketolase: Acel_1127.
- AMP <=> ADP. ATP + AMP <=> 2 ADP (R00127, EC 2.7.4.3). Catalysed by adenylate kinase: Acel_0327.
- IMP <=> 1-(5'-Phosphoribosyl)-5-formamido-4-imidazolecarboxamide. IMP + H2O <=> 1-(5'-Phosphoribosyl)-5-formamido-4-imidazolecarboxamide (R01127, EC 3.5.4.10). Catalysed by phosphoribosylaminoimidazolecarboxamide formyltransferase / IMP cyclohydrolase: Acel_0384.
- IMP <=> Xanthosine 5'-phosphate. IMP + NAD+ + H2O <=> Xanthosine 5'-phosphate + NADH + H+ (R01130, EC 1.1.1.205). Catalysed by IMP dehydrogenase: Acel_0366, Acel_0367.
- Xanthosine 5'-phosphate <=> Xanthine. Xanthosine 5'-phosphate + Diphosphate <=> Xanthine + 5-Phospho-alpha-D-ribose 1-diphosphate (R02142, EC 2.4.2.8). Catalysed by hypoxanthine phosphoribosyltransferase: Acel_0203.
- Sulfate <=> Adenylyl sulfate. ATP + Sulfate <=> Diphosphate + Adenylyl sulfate (R00529, EC 2.7.7.4). Catalysed by sulfate adenylyltransferase subunit 1: Acel_1617; sulfate adenylyltransferase subunit 2: Acel_1618.
- Ethanol <=> Acetaldehyde. Ethanol + NAD+ <=> Acetaldehyde + NADH + H+ (R00754, EC 1.1.1.1). Catalysed by alcohol dehydrogenase, propanol-preferring: Acel_0138.
- 5-Phosphoribosylamine <=> 5-Phospho-alpha-D-ribose 1-diphosphate. 5-Phosphoribosylamine + Diphosphate + L-Glutamate <=> L-Glutamine + 5-Phospho-alpha-D-ribose 1-diphosphate + H2O (R01072, EC 2.4.2.14). Catalysed by amidophosphoribosyltransferase: Acel_2072.
- L-Leucine <=> 4-Methyl-2-oxopentanoate. L-Leucine + 2-Oxoglutarate <=> 4-Methyl-2-oxopentanoate + L-Glutamate (R01090, EC 2.6.1.42). Catalysed by branched-chain amino acid aminotransferase: Acel_0711.
- alpha-D-Glucose <=> beta-D-Glucose (R01602, EC 5.1.3.3). Catalysed by aldose 1-epimerase: Acel_1611, Acel_1674.
- beta-D-Glucose <=> beta-D-Glucose 6-phosphate. ATP + beta-D-Glucose <=> ADP + beta-D-Glucose 6-phosphate (R01600, EC 2.7.1.2). Catalysed by glucokinase: Acel_0573, Acel_0979, Acel_1377.
- alpha-D-Glucose <=> alpha-D-Glucose 6-phosphate. ATP + alpha-D-Glucose <=> ADP + alpha-D-Glucose 6-phosphate (R01786, EC 2.7.1.2). Catalysed by glucokinase: Acel_0573, Acel_0979, Acel_1377.
- N-Acetylornithine <=> N-Acetyl-L-glutamate 5-semialdehyde. N-Acetylornithine + 2-Oxoglutarate <=> N-Acetyl-L-glutamate 5-semialdehyde + L-Glutamate (R02283, EC 2.6.1.11). Catalysed by acetylornithine/N-succinyldiaminopimelate aminotransferase: Acel_1260.
- Prunasin <=> Mandelonitrile. Prunasin + H2O <=> Mandelonitrile + D-Glucose (R02558, EC 3.2.1.21). Catalysed by beta-glucosidase: Acel_1659; beta-glucosidase: Acel_0133.
- Prunasin <=> Amygdalin. Prunasin + D-Glucose <=> Amygdalin + H2O (R02985, EC 3.2.1.21). Catalysed by beta-glucosidase: Acel_1659; beta-glucosidase: Acel_0133.
- (S)-2-Methylbutanoyl-CoA <=> 2-Methylbut-2-enoyl-CoA. (S)-2-Methylbutanoyl-CoA + Acceptor <=> 2-Methylbut-2-enoyl-CoA + Reduced acceptor (R03172, EC 1.3.8.5). Catalysed by short-chain 2-methylacyl-CoA dehydrogenase: Acel_0405.
- Links (S)-2-Methylbutanoyl-CoA and CoA. (S)-2-Methylbutanoyl-CoA + Enzyme N6-(dihydrolipoyl)lysine <=> CoA + [Dihydrolipoyllysine-residue (2-methylpropanoyl)transferase] S-(2-methylbutanoyl)dihydrolipoyllysine (R03174, EC 2.3.1.168). Catalysed by 2-oxoisovalerate dehydrogenase E2 component (dihydrolipoyl transacylase): Acel_0031.
- 5-Phosphoribosylamine <=> 5'-Phosphoribosylglycinamide. ATP + 5-Phosphoribosylamine + Glycine <=> ADP + Orthophosphate + 5'-Phosphoribosylglycinamide (R04144, EC 6.3.4.13). Catalysed by phosphoribosylamine---glycine ligase: Acel_2127.
- 5'-Phosphoribosylglycinamide <=> 5'-Phosphoribosyl-N-formylglycinamide. 10-Formyltetrahydrofolate + 5'-Phosphoribosylglycinamide <=> Tetrahydrofolate + 5'-Phosphoribosyl-N-formylglycinamide (R04325, EC 2.1.2.2). Catalysed by phosphoribosylglycinamide formyltransferase 1: Acel_0383.
- 5'-Phosphoribosyl-N-formylglycinamide <=> 2-(Formamido)-N1-(5'-phosphoribosyl)acetamidine. ATP + 5'-Phosphoribosyl-N-formylglycinamide + L-Glutamine + H2O <=> ADP + Orthophosphate + 2-(Formamido)-N1-(5'-phosphoribosyl)acetamidine + L-Glutamate (R04463, EC 6.3.5.3). Catalysed by phosphoribosylformylglycinamidine synthase subunit PurS: Acel_2076; phosphoribosylformylglycinamidine synthase subunit PurQ / glutaminase: Acel_2075; phosphoribosylformylglycinamidine synthase subunit PurL: Acel_2074.
- 2-(Formamido)-N1-(5'-phosphoribosyl)acetamidine <=> Aminoimidazole ribotide. ATP + 2-(Formamido)-N1-(5'-phosphoribosyl)acetamidine <=> ADP + Orthophosphate + Aminoimidazole ribotide (R04208, EC 6.3.3.1). Catalysed by phosphoribosylformylglycinamidine cyclo-ligase: Acel_2071.
- Aminoimidazole ribotide <=> 5-Carboxyamino-1-(5-phospho-D-ribosyl)imidazole. ATP + Aminoimidazole ribotide + HCO3- <=> ADP + Orthophosphate + 5-Carboxyamino-1-(5-phospho-D-ribosyl)imidazole (R07404, EC 6.3.4.18). Catalysed by 5-(carboxyamino)imidazole ribonucleotide synthase: Acel_0406.
- 5-Carboxyamino-1-(5-phospho-D-ribosyl)imidazole <=> 1-(5-Phospho-D-ribosyl)-5-amino-4-imidazolecarboxylate (R07405, EC 5.4.99.18). Catalysed by 5-(carboxyamino)imidazole ribonucleotide mutase: Acel_0407.
- 1-(5-Phospho-D-ribosyl)-5-amino-4-imidazolecarboxylate <=> 1-(5'-Phosphoribosyl)-5-amino-4-(N-succinocarboxamide)-imidazole. ATP + 1-(5-Phospho-D-ribosyl)-5-amino-4-imidazolecarboxylate + L-Aspartate <=> ADP + Orthophosphate + 1-(5'-Phosphoribosyl)-5-amino-4-(N-succinocarboxamide)-imidazole (R04591, EC 6.3.2.6). Catalysed by phosphoribosylaminoimidazole-succinocarboxamide synthase: Acel_2129.
- 1-(5'-Phosphoribosyl)-5-amino-4-(N-succinocarboxamide)-imidazole <=> 1-(5'-Phosphoribosyl)-5-amino-4-imidazolecarboxamide. 1-(5'-Phosphoribosyl)-5-amino-4-(N-succinocarboxamide)-imidazole <=> Fumarate + 1-(5'-Phosphoribosyl)-5-amino-4-imidazolecarboxamide (R04559, EC 4.3.2.2). Catalysed by adenylosuccinate lyase: Acel_2128.
- 1-(5'-Phosphoribosyl)-5-amino-4-imidazolecarboxamide <=> 1-(5'-Phosphoribosyl)-5-formamido-4-imidazolecarboxamide. 10-Formyltetrahydrofolate + 1-(5'-Phosphoribosyl)-5-amino-4-imidazolecarboxamide <=> Tetrahydrofolate + 1-(5'-Phosphoribosyl)-5-formamido-4-imidazolecarboxamide (R04560, EC 2.1.2.3). Catalysed by phosphoribosylaminoimidazolecarboxamide formyltransferase / IMP cyclohydrolase: Acel_0384.
- 2-Octaprenyl-6-methoxy-1,4-benzoquinone <=> 2-Octaprenyl-3-methyl-6-methoxy-1,4-benzoquinone. 2-Octaprenyl-6-methoxy-1,4-benzoquinone + S-Adenosyl-L-methionine <=> 2-Octaprenyl-3-methyl-6-methoxy-1,4-benzoquinone + S-Adenosyl-L-homocysteine (R04990). Catalysed by demethylmenaquinone methyltransferase / 2-methoxy-6-polyprenyl-1,4-benzoquinol methylase: Acel_0265.
- Diplopterol <=> Squalene. Squalene + H2O <=> Diplopterol (R07323, EC 4.2.1.129). Catalysed by squalene-hopene/tetraprenyl-beta-curcumene cyclase: Acel_1697.
- Links Very-long-chain acyl-[acyl-carrier protein] and Very-long-chain trans-2-enoyl-[acyl-carrier protein]. Very-long-chain acyl-[acyl-carrier protein] + NAD+ <=> Very-long-chain trans-2-enoyl-[acyl-carrier protein] + NADH + H+ (R13265, EC 1.3.1.118). Catalysed by meromycolic acid enoyl-[acyl-carrier protein] reductase: Acel_1152.
- UDP-glucose <=> D-Glucose 1-phosphate. UTP + D-Glucose 1-phosphate <=> Diphosphate + UDP-glucose (R00289, EC 2.7.7.9). Catalysed by UTP--glucose-1-phosphate uridylyltransferase: Acel_0166.
- D-Fructose <=> D-Fructose 6-phosphate. ATP + D-Fructose <=> ADP + D-Fructose 6-phosphate (R00760, EC 2.7.1.4). Catalysed by fructokinase: Acel_2120.
- Sucrose <=> D-Fructose. Sucrose + H2O <=> D-Fructose + D-Glucose (R00801, EC 3.2.1.26). Catalysed by beta-fructofuranosidase: Acel_1363.
- UDP-glucose <=> alpha,alpha'-Trehalose 6-phosphate. UDP-glucose + alpha-D-Glucose 6-phosphate <=> UDP + alpha,alpha'-Trehalose 6-phosphate (R02737, EC 2.4.1.15). Catalysed by trehalose 6-phosphate synthase: Acel_1953.
- alpha,alpha'-Trehalose 6-phosphate <=> alpha,alpha-Trehalose. alpha,alpha'-Trehalose 6-phosphate + H2O <=> alpha,alpha-Trehalose + Orthophosphate (R02778, EC 3.1.3.12). Catalysed by trehalose 6-phosphate phosphatase: Acel_0099.
- Links UDP-glucose and UDP-6-sulfoquinovose. UDP-glucose + Sulfite <=> UDP-6-sulfoquinovose + H2O (R05775, EC 3.13.1.1). Catalysed by UDP-sulfoquinovose synthase: Acel_0444.
- (S)-3-Methyl-2-oxopentanoic acid + Enzyme N6-(lipoyl)lysine <=> [Dihydrolipoyllysine-residue (2-methylpropanoyl)transferase] S-(2-methylbutanoyl)dihydrolipoyllysine + CO2 (R04225, EC 1.2.4.4). Catalysed by 2-oxoisovalerate dehydrogenase E1 component subunit alpha: Acel_0033; 2-oxoisovalerate dehydrogenase E1 component subunit beta: Acel_0032.
- Prephytoene diphosphate <=> all-trans-Phytoene + Diphosphate (R07270, EC 2.5.1.32). Catalysed by 15-cis-phytoene synthase: Acel_1694.
- Enzyme N6-(dihydrolipoyl)lysine + NAD+ <=> Enzyme N6-(lipoyl)lysine + NADH + H+ (R07618, EC 1.8.1.4). Catalysed by dihydrolipoyl dehydrogenase: Acel_0936.
- Long-chain acyl-[acyl-carrier protein] + NAD+ <=> Long-chain trans-2-enoyl-[acyl-carrier protein] + NADH + H+ (R13261, EC 1.3.1.118). Catalysed by meromycolic acid enoyl-[acyl-carrier protein] reductase: Acel_1152.

[Other genes on the map]
- Acel_0801: pyruvate phosphate dikinase [K01006; EC 2.7.9.1]

The pathway described above: Biosynthesis of secondary metabolites - Acidothermus cellulolyticus
KEGG pathway ace01110

[Modules complete in this genome]
- Valine/isoleucine biosynthesis, pyruvate => valine / 2-oxobutanoate => isoleucine (M00019)
- Threonine biosynthesis, aspartate => homoserine => threonine (M00018)
- Leucine biosynthesis, 2-oxoisovalerate => 2-oxoisocaproate (M00432)
- Siroheme biosynthesis, glutamyl-tRNA => siroheme (M00846)
- dTDP-L-Rha biosynthesis, Glc-1P => dTDP-L-Rha (M00793)
- Ornithine-ammonia cycle (M00978)
